EMBL GEMs Blautia hansenii DSM 20583: Membrane Metabolism
Organism: Blautia hansenii DSM 20583
9 reactions.
The model file names no subsystems; reactions are grouped by the subsystem or pathway that their identifiers have in BiGG, VMH, KEGG or MetaCyc, so a group may be only a fragment of its pathway.

reaction | equation | compartment | EC | gene rule | PMID
FASm220 | 3 H+ + (S)-Methylmalonyl-CoA + 2 NADPH + Arachidic acid → CO2 + CoA + H2O + 2 NADP+ + Methyl behenic acid | cytosol | - | - | -
FASm240 | 3 H+ + (S)-Methylmalonyl-CoA + 2 NADPH + Methyl behenic acid → CO2 + CoA + H2O + 2 NADP+ + Dimethyl lignoceric acid | cytosol | - | - | -
FASm260 | 3 H+ + (S)-Methylmalonyl-CoA + 2 NADPH + Dimethyl lignoceric acid → CO2 + CoA + H2O + 2 NADP+ + Tri-methyl hexacosanoate | cytosol | - | - | -
FASm280 | 3 H+ + (S)-Methylmalonyl-CoA + 2 NADPH + Tri-methyl hexacosanoate → CO2 + CoA + H2O + 2 NADP+ + Tetra-methyl octacosanoate | cytosol | - | - | -
PDIMAS | 2 H+ + 2 Tetra-methyl octacosanoate + Phthiocerol A → 2 H2O + Phthiocerol dimycocerosate A (Mtb) | cytosol | - | - | -
PREPTHS | 14 H+ + 2 Malonyl-CoA + 2 (S)-Methylmalonyl-CoA + 10 NADPH + Eicosanoyl-ACP (n-C20:0) → 2 CO2 + 4 CoA + 5 H2O + 10 NADP+ + Phthiocerol precursor bound ACP | cytosol | - | - | -
PREPHACPH | H2O + Phthiocerol precursor bound ACP → Acyl carrier protein + H+ + Phthiocerol precursor | cytosol | - | - | -
PHTHDLS | H+ + Phthiocerol precursor → CO2 + Phthiodolone | cytosol | - | - | -
PHTHS | S-Adenosyl-L-methionine + NADPH + Phthiodolone → S-Adenosyl-L-homocysteine + NADP+ + Phthiocerol A | cytosol | - | - | -